Path2Models BMID000000141762: Thiamine metabolism
Organism: Chlorobium phaeobacteroides (strain BS1)
10 reactions and 12 genes.
The model assigns no subsystems; reactions are grouped by the KEGG pathway of their KEGG reaction, so a group may be only a fragment of its pathway. Arrows are two-way because the pipeline did not curate directions.

- L-cysteine zwitterion + [Enzyme]-cysteine <=> L-alanine zwitterion + [Enzyme]-S-sulfanylcysteine in the intracellular. L-cysteine:[ThiI] sulfurtransferase (EC 2.8.1.7), encoded by Cphamn1_2232. KEGG R07460.
- 2-Methyl-4-amino-5-hydroxymethylpyrimidine diphosphate + ADP <=> ATP + 4-amino-2-methyl-5-phosphonatomethylpyrimidine(2-) in the intracellular. ATP:4-amino-2-methyl-5-phosphomethylpyrimidine phosphotransferase (EC 2.7.4.7), encoded by Cphamn1_1281 or MetaCyc_GHME_1317_MONOMER. KEGG R04509.
- H(+) + ADP + 4-amino-2-methyl-5-phosphonatomethylpyrimidine(2-) <=> ATP + 4-amino-5-hydroxymethyl-2-methylpyrimidine in the intracellular. ATP:4-amino-5-hydroxymethyl-2-methylpyrimidine 5-phosphotransferase (EC 2.7.1.49), encoded by Cphamn1_1281 or MetaCyc_GHME_1317_MONOMER. KEGG R03471.
- 4-amino-5-hydroxymethyl-2-methylpyrimidine <=> 5-amino-1-(5-phosphonato-D-ribosyl)imidazol-3-ium in the intracellular. R03472, encoded by Cphamn1_0909. KEGG R03472.
- H(+) + 2-Methyl-4-amino-5-hydroxymethylpyrimidine diphosphate + 4-methyl-5-(2-phosphonatooxyethyl)thiazole(2-) <=> diphosphate(3-) + thiamine(1+) monophosphate(2-) in the intracellular. 2-methyl-4-amino-5-hydroxymethylpyrimidine-diphosphate:4-methyl-5-(2-phosphoethyl)-thiazole 2-methyl-4-aminopyridine-5-methenyltransferase (EC 2.5.1.3), encoded by Cphamn1_1282 or Cphamn1_1283 or MetaCyc_GHME_1318_MONOMER or MetaCyc_GHME_1319_MONOMER. KEGG R03223.
- ATP + thiamine(1+) monophosphate(2-) <=> ADP + Thiamine diphosphate in the intracellular. ATP:thiamin-phosphate phosphotransferase (EC 2.7.4.16), encoded by Cphamn1_0358 or MetaCyc_GHME_378_MONOMER. KEGG R00617.
- H2O + Thiamine diphosphate <=> H(+) + thiamine(1+) monophosphate(2-) + phosphate in the intracellular. Thiamin diphosphate phosphohydrolase (EC 3.6.1.15), encoded by Cphamn1_0358. KEGG R00615.
- H(+) + pyruvate + D-glyceraldehyde 3-phosphate <=> CO(2) + 1-deoxy-D-xylulose 5-phosphate(2-) in the intracellular. 1-Deoxy-D-xylulose-5-phosphate pyruvate-lyase (carboxylating) (EC 2.2.1.7), encoded by Cphamn1_1826 or MetaCyc_GHME_1875_MONOMER. KEGG R05636.
- 2-(2-carboxy-4-methylthiazol-5-yl)ethyl phosphate <=> (R,Z)- 2-(2-carboxy-4-methylthiazol-5(2H)-ylidene)ethyl phosphate in the intracellular. 2-(2-carboxy-4-methylthiazol-5-yl)ethyl phosphate isomerase (EC 5.3.99.10), no gene assigned. KEGG R09977.
- H(+) + ADP + 4-methyl-5-(2-phosphonatooxyethyl)thiazole(2-) <=> ATP + 5-(2-hydroxyethyl)-4-methylthiazole in the intracellular. ATP:4-methyl-5-(2-hydroxyethyl)-thiazole 2-phosphotransferase (EC 2.7.1.50), encoded by MetaCyc_GHME_1318_MONOMER. KEGG R04448.

Genes: Cphamn1_0358, MetaCyc_GHME_378_MONOMER, Cphamn1_2232, Cphamn1_0909, Cphamn1_1281, MetaCyc_GHME_1317_MONOMER, Cphamn1_1282, Cphamn1_1283, MetaCyc_GHME_1318_MONOMER, MetaCyc_GHME_1319_MONOMER, Cphamn1_1826, MetaCyc_GHME_1875_MONOMER